# Cardiolipin Biosynthesis CL(14:0/a-15:0/i-15:0/24:0) (SMP0221741)

Organism: Homo sapiens
Category: Metabolite Pathway / Metabolic

## Reactions among these elements
1. Dihydroxyacetone phosphate + NADH => Glycerol 3-phosphate + NAD; catalysed by Glycerol-3-phosphate dehydrogenase [NAD(+)], cytoplasmic (GPD1)
2. CDP-DG(14:0/18:1(9Z)) + Glycerol 3-phosphate => PGP(14:0/18:1(9Z)) + Cytidine monophosphate; catalysed by CDP-diacylglycerol--glycerol-3-phosphate 3-phosphatidyltransferase, mitochondrial
3. Tetradecanoyl-CoA  + Glycerol 3-phosphate => Coenzyme A + LysoPA(14:0/0:0); catalysed by Glycerol-3-phosphate acyltransferase (GPAM), glycerol-3-phosphate acyltransferase
4. LysoPA(14:0/0:0) + Oleoyl-CoA => Coenzyme A + PA(14:0/18:1(9Z)); catalysed by 1-Acyl-sn-glycerol-3-phosphate acyltransferase epsilon

## Proteins
Glycerol-3-phosphate dehydrogenase [NAD(+)], cytoplasmic (GPD1, P21695); 1-Acyl-sn-glycerol-3-phosphate acyltransferase epsilon (AGPAT5, Q9NUQ2); Phosphatidate cytidylyltransferase 2 (CDS2, O95674); CDP-diacylglycerol--glycerol-3-phosphate 3-phosphatidyltransferase, mitochondrial (PGS1, Q32NB8); Phosphatidylglycerophosphatase and protein-tyrosine phosphatase 1 (PTPMT1, Q8WUK0); Cardiolipin synthase (CRLS1, Q9UJA2); Glycerol-3-phosphate acyltransferase

## Genes in the diagram
GPAM

## Metabolites
CDP-DG(14:0/18:1(9Z)); Coenzyme A; Cytidine monophosphate; Cytidine triphosphate; Dihydroxyacetone phosphate; Glycerol 3-phosphate; Hydrogen Ion; LysoPA(14:0/0:0); NAD; NADH; Oleoyl-CoA; PA(14:0/18:1(9Z)); PG(16:0/16:0); PGP(14:0/18:1(9Z)); Phosphate; Pyrophosphate; Tetradecanoyl-CoA ; Water

## Summary
Cardiolipin (CL) is an important component of the inner mitochondrial membrane where it constitutes about 20% of the total lipid composition. It is essential for the optimal function of numerous enzymes that are involved in mitochondrial energy metabolism (Wikipedia). Cardiolipin biosynthesis occurs mainly in the mitochondria, but there also exists an alternative synthesis route for CDP-diacylglycerol that takes place in the endoplasmic reticulum. This second route may supplement this pathway. All membrane-localized enzymes are coloured dark green in the image. First, dihydroxyacetone phosphate (or glycerone phosphate) from glycolysis is used by the cytosolic enzyme glycerol-3-phosphate dehydrogenase [NAD(+)] to synthesize sn-glycerol 3-phosphate. Second, the mitochondrial outer membrane enzyme glycerol-3-phosphate acyltransferase esterifies an acyl-group to the sn-1 position of sn-glycerol 3-phosphate to form 1-acyl-sn-glycerol 3-phosphate (lysophosphatidic acid or LPA). Third, the enzyme 1-acyl-sn-glycerol-3-phosphate acyltransferase converts LPA into phosphatidic acid (PA or 1,2-diacyl-sn-glycerol 3-phosphate) by esterifying an acyl-group to the sn-2 position of the glycerol backbone. PA is then transferred to the inner mitochondrial membrane to continue cardiolipin synthesis. Fourth, magnesium-dependent phosphatidate cytidylyltransferase catalyzes the conversion of PA into CDP-diacylglycerol. Fifth, CDP-diacylglycerol--glycerol-3-phosphate 3-phosphatidyltransferase synthesizes phosphatidylglycerophosphate (PGP). Sixth, phosphatidylglycerophosphatase and protein-tyrosine phosphatase dephosphorylates PGP to form phosphatidylglycerol (PG). Last, cardiolipin synthase catalyzes the synthesis of cardiolipin by transferring a phosphatidyl group from a second CDP-diacylglycerol to PG. It requires a divalent metal cation cofactor.

## References
PMID 16678169, PMID 21173190, PMID 22409430, PMID 18238778, PMID 16460752, PMID 24549054, PMID 7772607, PMID 14702039, PMID 17974005